One subsystem of GCA_025147325.1 (dienerlab/2026_strain_course), a genome-scale metabolic model of an organism or community that the file does not name: 4 reactions and 5 genes.

- H2O + ATP -> H+ + ADP + Phosphate in the cytosol. ATP phosphohydrolase (protein-secreting) (EC 7.1.2.2), encoded by CP102262_1_2167 or CP102262_1_2440 or CP102262_1_1840 or CP102262_1_2744. KEGG R00086; MetaNetX MNXR96131.
- H2O + UDP-N-acetylglucosamine -> UDP + N-Acetyl-D-mannosamine in the cytosol. UDP-N-acetyl-D-glucosamine 2-epimerase (EC 5.1.3.14), no gene assigned. KEGG R00414; MetaNetX MNXR105025.
- UDP-N-acetylglucosamine <-> UDP-N-acetyl-D-mannosamine in the cytosol. UDP-N-acetyl-D-glucosamine 2-epimerase (EC 5.1.3.14), encoded by CP102262_1_3180. MetaNetX MNXR105024.
- H2O + UDP-N-acetyl-D-mannosamine -> UDP + N-Acetyl-D-mannosamine in the cytosol. N-acetyl-D-mannosamine N-acetylmannosaminohydrolase (EC 5.1.3.14), encoded by CP102262_1_3180. MetaNetX MNXR107680.

Subsystem: poly(glycerol phosphate) wall teichoic acid biosynthesis